Pathway: One carbon pool by folate - Stenotrophomonas sp. MYb57
KEGG pathway stem00670
Organism: Stenotrophomonas sp. MYb57 (Prokaryotes > Bacteria > other Gammaproteobacteria > Stenotrophomonas)
The steps and any description are KEGG's general ones. This genome's genes are matched to them by orthology.
Class: Metabolism > Metabolism of cofactors and vitamins

## Methionine degradation (module M00035, complete in this genome)
Step 1: L-Methionine => S-Adenosyl-L-methionine. Orthophosphate + Diphosphate + S-Adenosyl-L-methionine <=> ATP + L-Methionine + H2O (R00177, EC 2.5.1.6). Catalysed by S-adenosylmethionine synthetase: CLM74_03480.
Step 2: S-Adenosyl-L-methionine => S-Adenosyl-L-homocysteine. S-Adenosyl-L-methionine + DNA cytosine <=> S-Adenosyl-L-homocysteine + 5-Methylcytosine in DNA (R04858, EC 2.1.1.37). Catalysed by DNA (cytosine-5)-methyltransferase 1: CLM74_02025.
Step 3: S-Adenosyl-L-homocysteine => L-Homocysteine. S-Adenosyl-L-homocysteine + H2O <=> Adenosine + L-Homocysteine (R00192, EC 3.13.2.1). Catalysed by adenosylhomocysteinase: CLM74_03460.
Step 4: L-Serine + L-Homocysteine => L-Cystathionine. L-Serine + L-Homocysteine <=> L-Cystathionine + H2O (R01290, EC 4.2.1.22). Catalysed by cystathionine beta-synthase: CLM74_02635.

## Betaine biosynthesis, choline => betaine (module M00555, complete in this genome)
Step 1: Choline => Betaine aldehyde. Choline + Acceptor <=> Betaine aldehyde + Reduced acceptor (R01025, EC 1.1.99.1). Catalysed by choline dehydrogenase: betA (CLM74_10260).
Step 2: Betaine aldehyde => Betaine. Betaine aldehyde + NAD+ + H2O <=> Betaine + NADH + 2 H+ (R02565, EC 1.2.1.8). Catalysed by betaine-aldehyde dehydrogenase: CLM74_10265. Alternatively: Betaine aldehyde + NADP+ + H2O <=> Betaine + NADPH + 2 H+ (R02566, EC 1.2.1.8). Catalysed by betaine-aldehyde dehydrogenase: CLM74_10265.

## C1-unit interconversion, prokaryotes (module M00140, partly present)
Step 1: Tetrahydrofolate <=> 5,10-Methylenetetrahydrofolate. 5,10-Methylenetetrahydrofolate + Glycine + H2O <=> Tetrahydrofolate + L-Serine (R00945, EC 2.1.2.1). Catalysed by glycine hydroxymethyltransferase: glyA (CLM74_03120).
Step 2: 5,10-Methylenetetrahydrofolate <=> 5,10-Methenyltetrahydrofolate. 5,10-Methylenetetrahydrofolate + NADP+ <=> 5,10-Methenyltetrahydrofolate + NADPH (R01220, EC 1.5.1.5). Catalysed by methylenetetrahydrofolate dehydrogenase (NADP+) / methenyltetrahydrofolate cyclohydrolase: CLM74_09380.
Step 3: 5,10-Methenyltetrahydrofolate <=> 10-Formyltetrahydrofolate. 5,10-Methenyltetrahydrofolate + H2O <=> 10-Formyltetrahydrofolate + H+ (R01655, EC 3.5.4.9). Catalysed by methylenetetrahydrofolate dehydrogenase (NADP+) / methenyltetrahydrofolate cyclohydrolase: CLM74_09380.
Step 4: 10-Formyltetrahydrofolate <=> Tetrahydrofolate. Reaction R00943. No gene is listed for this step.

## Further reactions
- L-Cystathionine => L-Cysteine. L-Cystathionine + H2O <=> L-Cysteine + Ammonia + 2-Oxobutanoate (R01001, EC 4.4.1.1). Catalysed by cystathionine gamma-lyase: CLM74_02640.
- 5-Methyltetrahydrofolate <=> Tetrahydrofolate. 5-Methyltetrahydrofolate + L-Homocysteine <=> Tetrahydrofolate + L-Methionine (R00946, EC 2.1.1.13). Catalysed by 5-methyltetrahydrofolate--homocysteine methyltransferase: CLM74_13880, CLM74_13885.
- Tetrahydrofolate <=> 5,10-Methylenetetrahydrofolate. [Protein]-S8-aminomethyldihydrolipoyllysine + Tetrahydrofolate <=> Dihydrolipoylprotein + 5,10-Methylenetetrahydrofolate + Ammonia (R04125, EC 2.1.2.10). Catalysed by glycine cleavage system T protein (aminomethyltransferase): gcvT (CLM74_16295).
- 5,10-Methylenetetrahydrofolate <=> Dihydrofolate. dUMP + 5,10-Methylenetetrahydrofolate <=> Dihydrofolate + dTMP (R02101, EC 2.1.1.45). Catalysed by thymidylate synthase: CLM74_03610.
- Dihydrofolate <=> Tetrahydrofolate. Tetrahydrofolate + NAD+ <=> Dihydrofolate + NADH + H+ (R00936, EC 1.5.1.3). Catalysed by dihydrofolate reductase: CLM74_03620.
- Dihydrofolate <=> Tetrahydrofolate. Tetrahydrofolate + NADP+ <=> Dihydrofolate + NADPH + H+ (R00939, EC 1.5.1.3). Catalysed by dihydrofolate reductase: CLM74_03620.
- 5,10-Methylenetetrahydrofolate => 5-Methyltetrahydrofolate. 5-Methyltetrahydrofolate + NAD+ <=> 5,10-Methylenetetrahydrofolate + NADH + H+ (R07168, EC 1.5.1.54). Catalysed by methylenetetrahydrofolate reductase (NADH): metF (CLM74_03415), CLM74_11305.
- 5,10-Methenyltetrahydrofolate => Folinic acid. Folinic acid <=> 5,10-Methenyltetrahydrofolate + H2O (R02300, EC 2.1.2.10). Catalysed by glycine cleavage system T protein (aminomethyltransferase): gcvT.
- Folinic acid => 5,10-Methenyltetrahydrofolate. ATP + Folinic acid + H+ <=> ADP + Orthophosphate + 5,10-Methenyltetrahydrofolate (R02301, EC 6.3.3.2). Catalysed by 5-formyltetrahydrofolate cyclo-ligase: CLM74_17300.
- 5,10-Methenyltetrahydrofolate => Tetrahydrofolate. 5'-Phosphoribosylglycinamide + 5,10-Methenyltetrahydrofolate + H2O <=> 5'-Phosphoribosyl-N-formylglycinamide + Tetrahydrofolate (R04326, EC 2.1.2.2). Catalysed by phosphoribosylglycinamide formyltransferase 1: CLM74_05180.
- 10-Formyltetrahydrofolate => Tetrahydrofolate. 10-Formyltetrahydrofolate + H2O <=> Formate + Tetrahydrofolate (R00944, EC 3.5.1.10). Catalysed by formyltetrahydrofolate deformylase: purU (CLM74_01140).
- 10-Formyltetrahydrofolate <=> Tetrahydrofolate. 10-Formyltetrahydrofolate + 5'-Phosphoribosylglycinamide <=> Tetrahydrofolate + 5'-Phosphoribosyl-N-formylglycinamide (R04325, EC 2.1.2.2). Catalysed by phosphoribosylglycinamide formyltransferase 1: CLM74_05180.
- 10-Formyltetrahydrofolate <=> Tetrahydrofolate. 10-Formyltetrahydrofolate + 1-(5'-Phosphoribosyl)-5-amino-4-imidazolecarboxamide <=> Tetrahydrofolate + 1-(5'-Phosphoribosyl)-5-formamido-4-imidazolecarboxamide (R04560, EC 2.1.2.3). Catalysed by phosphoribosylaminoimidazolecarboxamide formyltransferase / IMP cyclohydrolase: purH (CLM74_19200).
- Folate => Tetrahydrofolate. Tetrahydrofolate + 2 NAD+ <=> Folate + 2 NADH + 2 H+ (R00937, EC 1.5.1.3). Catalysed by dihydrofolate reductase: CLM74_03620.
- Folate => Tetrahydrofolate. Tetrahydrofolate + 2 NADP+ <=> Folate + 2 NADPH + 2 H+ (R00940, EC 1.5.1.3). Catalysed by dihydrofolate reductase: CLM74_03620.
- Folate <=> Dihydrofolate. Dihydrofolate + NAD+ <=> Folate + NADH + H+ (R02235, EC 1.5.1.3). Catalysed by dihydrofolate reductase: CLM74_03620.
- Folate <=> Dihydrofolate. Dihydrofolate + NADP+ <=> Folate + NADPH + H+ (R02236, EC 1.5.1.3). Catalysed by dihydrofolate reductase: CLM74_03620.

## Other genes on the map
- gcvP (CLM74_15930): glycine dehydrogenase (aminomethyl-transferring) [K00281; EC 1.4.4.2]
- lpdA (CLM74_13980): dihydrolipoyl dehydrogenase [K00382; EC 1.8.1.4]
- lpdA (CLM74_18485): dihydrolipoyl dehydrogenase [K00382; EC 1.8.1.4]
- gcvH (CLM74_16290): glycine cleavage system protein H [K02437]

## Modules complete in this genome
- Tetrahydrofolate biosynthesis, GTP => THF (M00126)
- Methionine degradation (M00035)
- Cysteine biosynthesis, homocysteine + serine => cysteine (M00338)
- Betaine biosynthesis, choline => betaine (M00555)
- Glycine cleavage system (M00621)
